SRR9222239.asm1 (Gibbons-Lab/2021_microbiome_course_data): Transport, ABC system
Organism: an organism or community that the file does not name
3 reactions and 6 genes.
The model file names no subsystems; reactions are grouped by the subsystem or pathway that their identifiers have in BiGG, VMH, KEGG or MetaCyc, so a group may be only a fragment of its pathway.

1. GABA transport via ABC system  periplasm (4ABUTabcpp)
   4-Aminobutanoate [periplasm] + ATP [cytosol] + H2O [cytosol] -> 4-Aminobutanoate [cytosol] + ADP [cytosol] + H+ [cytosol] + Phosphate [cytosol]
   Genes: k141_139_31 and k141_32_58

2. Phenylacetaldehyde transport via ABC system  periplasm (PACALtabcpp)
   ATP [cytosol] + H2O [cytosol] + Phenylacetaldehyde [periplasm] -> ADP [cytosol] + H+ [cytosol] + Phenylacetaldehyde [cytosol] + Phosphate [cytosol]
   Genes: k141_32_38

3. Urea transport via ABC system (periplasm) (UREAabcpp)
   ATP [cytosol] + H2O [cytosol] + Urea [periplasm] -> ADP [cytosol] + H+ [cytosol] + Phosphate [cytosol] + Urea [cytosol]
   Genes: k141_94_181 and k141_94_183 and k141_94_184

Genes: k141_139_31, k141_32_58, k141_32_38, k141_94_181, k141_94_183, k141_94_184